Path2Models BMID000000140900: Atrazine degradation
Organism: Hyphomicrobium denitrificans (strain ATCC 51888 / DSM 1869 / NCIB 11706 / TK 0415)
1 reaction and 4 genes.
The model assigns no subsystems; reactions are grouped by the KEGG pathway of their KEGG reaction, so a group may be only a fragment of its pathway. Arrows are two-way because the pipeline did not curate directions.

- 2 H(+) + urea + H2O ⇌ CO(2) + 2 NH4(+) in the intracellular. Urea amidohydrolase (EC 3.5.1.5), encoded by Hden_2809 or Hden_2810 or MetaCyc_GIWL_2848_MONOMER or MetaCyc_GIWL_2849_MONOMER.

Genes: Hden_2809, Hden_2810, MetaCyc_GIWL_2848_MONOMER, MetaCyc_GIWL_2849_MONOMER